model_Tgondii_diamond (BioSystemsUM/merlinv4_paper): Biotin metabolism
Organism: Toxoplasma gondii ME49
8 reactions and 5 genes.

1. Pimeloyl-[acyl-carrier protein] + L-Alanine <=> 8-Amino-7-oxononanoate + Acyl-carrier protein + CO2, EC 2.3.1.47
   Pimeloyl-[acyl-carrier protein] + L-Alanine <=> Acyl-carrier protein + 8-Amino-7-oxononanoate + CO2  (inside)
   Genes: TGME49_290980 or TGME49_290970
   KEGG R10124

2. Glutaryl-[acp] methyl ester + Malonyl-[acyl-carrier protein] <=> 3-Ketopimeloyl-[acp] methyl ester + CO2 + Acyl-carrier protein, EC 2.3.1.179, 2.3.1.41
   Malonyl-[acyl-carrier protein] + Glutaryl-[acp] methyl ester <=> 3-Ketopimeloyl-[acp] methyl ester + Acyl-carrier protein + CO2  (inside)
   Genes: TGME49_293590
   KEGG R10119

3. Malonyl-[acp] methyl ester + Malonyl-[acyl-carrier protein] <=> 3-Ketoglutaryl-[acp] methyl ester + CO2 + Acyl-carrier protein, EC 2.3.1.179, 2.3.1.41
   Malonyl-[acp] methyl ester + Malonyl-[acyl-carrier protein] <=> Acyl-carrier protein + 3-Ketoglutaryl-[acp] methyl ester + CO2  (inside)
   Genes: TGME49_293590
   KEGG R10115

4. 3-Ketoglutaryl-[acp] methyl ester + NADPH + H+ <=> 3-Hydroxyglutaryl-[acp] methyl ester + NADP+, EC 1.1.1.100
   H+ + 3-Ketoglutaryl-[acp] methyl ester + NADPH <=> NADP+ + 3-Hydroxyglutaryl-[acp] methyl ester  (inside)
   Genes: TGME49_217740
   KEGG R10116

5. 3-Hydroxyglutaryl-[acp] methyl ester <=> Enoylglutaryl-[acp] methyl ester + H2O, EC 4.2.1.59
   3-Hydroxyglutaryl-[acp] methyl ester <=> H2O + Enoylglutaryl-[acp] methyl ester  (inside)
   Genes: TGME49_321570
   KEGG R10117

6. 3-Ketopimeloyl-[acp] methyl ester + NADPH + H+ <=> 3-Hydroxypimeloyl-[acp] methyl ester + NADP+, EC 1.1.1.100
   3-Ketopimeloyl-[acp] methyl ester + H+ + NADPH <=> NADP+ + 3-Hydroxypimeloyl-[acp] methyl ester  (inside)
   Genes: TGME49_217740
   KEGG R10120

7. 3-Hydroxypimeloyl-[acp] methyl ester <=> Enoylpimeloyl-[acp] methyl ester + H2O, EC 4.2.1.59
   3-Hydroxypimeloyl-[acp] methyl ester <=> H2O + Enoylpimeloyl-[acp] methyl ester  (inside)
   Genes: TGME49_321570
   KEGG R10121

8. 6-Carboxyhexanoyl-CoA + L-Alanine <=> 8-Amino-7-oxononanoate + CoA + CO2, EC 2.3.1.47
   6-Carboxyhexanoyl-CoA + L-Alanine <=> 8-Amino-7-oxononanoate + CO2 + CoA  (inside)
   Genes: TGME49_290980 or TGME49_290970
   KEGG R03210